A KEGG organism pathway
Organism: Drosophila virilis (Eukaryotes > Animals > Insects > Diptera)
Genes are placed on KEGG's reference pathway by orthology. The organism may not use every step.

Reactions
* 6-Hydroxyhexanoic acid => Adipate semialdehyde. 6-Hydroxyhexanoic acid + NADP+ <=> Adipate semialdehyde + NADPH + H+ (R05231, EC 1.1.1.2). Catalysed by alcohol dehydrogenase (NADP+): 6634888, 6634889.
* 1-Hydroxymethylnaphthalene => 1-Naphthaldehyde. 1-Hydroxymethylnaphthalene + NAD+ <=> 1-Naphthaldehyde + NADH + H+ (R06917, EC 1.1.1.1). Catalysed by S-(hydroxymethyl)glutathione dehydrogenase / alcohol dehydrogenase: Fdh (6630130).
* (2-Naphthyl)methanol => 2-Naphthaldehyde. (2-Naphthyl)methanol + NAD+ <=> 2-Naphthaldehyde + NADH + H+ (R06927, EC 1.1.1.1). Catalysed by S-(hydroxymethyl)glutathione dehydrogenase / alcohol dehydrogenase: Fdh.

Name of this pathway: Degradation of aromatic compounds - Drosophila virilis
KEGG pathway dvi01220
Class: Pathway map

Microorganisms are known to be capable of degrading diverse chemical substances including man-made chemicals in the environment that are mostly aromatic compounds. This diagram illustrates combination patterns of reaction modules for biodegradation of aromatic compounds, consisting of three main types of ring dihydroxylation modules, followed by meta- or ortho-cleavage modules, together with an optional preprocessing module for converting methyl group to carboxyl group on the aromatic ring.
